Reactions with no subsystem in Marvinbryantia formatexigens
Subsystem of Marvinbryantia_formatexigens_I_52_DSM_14469 (TobyL98/RP2_gutFBA), a genome-scale metabolic model of Marvinbryantia formatexigens. It holds 1 reaction.

1. biomass524
   0.020024 NADP+ + 35.2379 H2O + 0.30335 L-glutamate(1-) + 0.020024 acyl carrier protein + 0.020024 CoA + 0.020024 NAD+ + 0.47573 Glycine + 40.0531 ATP + 0.065512 GTP + 0.30335 L-glutamine + 0.0098522 dTTP + 0.040362 CTP + 0.0098522 dATP + 0.0098522 dCTP + 0.0098522 dGTP + 0.17239 L-aspartate(1-) + 0.31096 L-alanine + 0.095242 L-histidine + 0.40383 L-leucine + 0.21715 L-threonine + 0.066193 L-cysteine + 0.22477 L-argininium(1+) + 0.17239 L-asparagine + 0.020024 calcium(2+) + 0.020024 potassium + 0.020024 sulfate + 0.020024 S-Adenosyl-L-methionine + 0.043607 UTP + 0.020024 Co2+ + 0.020024 Cu2+ + 0.37621 L-lysinium(1+) + 0.020024 Fe2+ + 0.020024 Fe3+ + 0.020024 FAD + 0.25191 L-serine + 0.13191 L-methionine + 0.20477 L-phenylalanine + 0.18715 L-proline + 0.12905 L-tyrosine + 0.3143 L-isoleucine + 0.020024 magnesium + 0.020024 Mn2+ + 0.016391 Undecaprenyl diphosphate + 0.016391 Peptidoglycan polymer (n subunits) + 0.020024 Pyridoxal 5'-phosphate + 0.020024 Riboflavin + 0.016391 minor teichoic acid (acetylgalactosamine glucose phosphate, n=30) + 0.063336 L-tryptophan + 0.35763 L-valine + 0.020024 Zinc + DNA replication + Protein biosynthesis + 0.020024 Chloride + RNA transcription -> 40 H+ + 39.98 phosphate + 0.16341 Diphosphate + 40 ADP + 0.020024 apoprotein + Produced biomass + 0.016391 Peptidoglycan polymer (n-1 subunits)  (cytosol)